# De Novo Triacylglycerol Biosynthesis TG(8:0/17:0/i-13:0) (SMP0106450, PW107491)

Organism: Rattus norvegicus
Category: Metabolic

## Description
A triglyceride (TG, triacylglycerol, TAG, or triacylglyceride) is an ester derived from glycerol and three fatty acids. Triglycerides are the main constituents of body fat in humans and other animals, as well as vegetable fat. They are also present in the blood to enable the bidirectional transference of adipose fat and blood glucose from the liver, and are a major component of human skin oils (Wikipedia). De novo biosynthesis of triglycerides is also known as the phosphatidic acid pathway, and it is mainly associated with the liver and adipose tissue. All membrane-localized enzymes are coloured dark green in the image. First, dihydroxyacetone phosphate (or glycerone phosphate) from glycolysis is used by the cytosolic enzyme glycerol-3-phosphate dehydrogenase [NAD(+)] to synthesize sn-glycerol 3-phosphate. Second, the mitochondrial outer membrane enzyme glycerol-3-phosphate acyltransferase esterifies an acyl-group to the sn-1 position of sn-glycerol 3-phosphate to form 1-acyl-sn-glycerol 3-phosphate (lysophosphatidic acid or LPA). The next three steps are localized to the endoplasmic reticulum membrane. The enzyme 1-acyl-sn-glycerol-3-phosphate acyltransferase converts LPA into phosphatidic acid (1,2-diacyl-sn-glycerol 3-phosphate) by esterifying an acyl-group to the sn-2 position of the glycerol backbone. Next, magnesium-dependent phosphatidate phosphatase catalyzes the conversion of phosphatidic acid into diacylglycerol. Last, the enzyme diacylglycerol O-acyltransferase synthesizes triacylglycerol from diacylglycerol and a fatty acyl-CoA.

## Proteins
Glycerol-3-phosphate dehydrogenase [NAD(+)] (Gpd1l, D3ZAP9); Glycerol-3-phosphate acyltransferase 2, mitochondrial (Gpat2, D3ZI76); 1-acylglycerol-3-phosphate O-acyltransferase 1; Lipin 2; Diacylglycerol O-acyltransferase 1 (Dgat1, Q9ERM3)

## Metabolites
Coenzyme A; DG(8:0/17:0/0:0); Dihydroxyacetone phosphate; Glycerol 3-phosphate; Heptadecanoyl-CoA; Hydrogen Ion; Isotridecanoyl-CoA; LPA(8:0/0:0); NAD; NADH; Octanoyl-CoA; PA(8:0/17:0); Phosphate; TG(8:0/17:0/i-13:0); Water

## Reactions and transport
1. NADH + Dihydroxyacetone phosphate + Hydrogen Ion => NAD + Glycerol 3-phosphate; catalyst: Glycerol-3-phosphate dehydrogenase [NAD(+)], cytoplasmic (Gpd1l)
2. Octanoyl-CoA + Glycerol 3-phosphate => Coenzyme A + LPA(8:0/0:0); catalyst: Glycerol-3-phosphate acyltransferase 2, mitochondrial (Gpat2)
3. Transport: LPA(8:0/0:0) [Mitochondrial Outer Membrane] => LPA(8:0/0:0) [Endoplasmic Reticulum Membrane]
4. LPA(8:0/0:0) + Heptadecanoyl-CoA => Coenzyme A + PA(8:0/17:0); catalyst: 1-acylglycerol-3-phosphate O-acyltransferase 1
5. Water + PA(8:0/17:0) => Phosphate + DG(8:0/17:0/0:0); catalyst: Lipin 2
6. Isotridecanoyl-CoA + DG(8:0/17:0/0:0) => Coenzyme A + TG(8:0/17:0/i-13:0); catalyst: Diacylglycerol O-acyltransferase (Dgat1)

## Linked pathways
Glycolysis via Dihydroxyacetone phosphate